glyoxylate assimilation in an organism or community that the file does not name
Subsystem of filtered-Reactions.tbl (DriesClose/Validation-PaRMMoSaHN), a genome-scale metabolic model of an organism or community that the file does not name. It holds 3 reactions and 5 genes.

- Acetyl-CoA + carboxybiotin => Malonyl-CoA + BIOT in the cytosol. Acetyl-CoA carbon-dioxide ligase (EC 2.1.3.15), encoded by KMAKEL_15500 or KMAKEL_19625.
- ATP + H2CO3 + Holo-[carboxylase] => H+ + ADP + Phosphate + Carboxybiotin-carboxyl-carrier protein in the cytosol. biotin-carboxyl-carrier-protein:carbon-dioxide ligase (ADP-forming) (EC 6.3.4.14), encoded by KMAKEL_01430 or KMAKEL_15495 or KMAKEL_19630.
- Acetyl-CoA + Carboxybiotin-carboxyl-carrier protein => Malonyl-CoA + Holo-[carboxylase] in the cytosol. Acetyl-CoA:carbon-dioxide ligase (ADP-forming) (EC 2.1.3.15), encoded by KMAKEL_15500 or KMAKEL_19625.

Genes: KMAKEL_15500, KMAKEL_19625, KMAKEL_01430, KMAKEL_15495, KMAKEL_19630